# Biosynthesis of amino acids - Kosmotoga pacifica
KEGG pathway kpf01230
Organism: Kosmotoga pacifica (Prokaryotes > Bacteria > Thermotogota > Kosmotoga)
The steps and any description are KEGG's general ones. This genome's genes are matched to them by orthology.
Class: Pathway map

[Glycolysis, core module involving three-carbon compounds (module M00002, complete in this genome)]
1) Glycerone phosphate <=> D-Glyceraldehyde 3-phosphate. D-Glyceraldehyde 3-phosphate <=> Glycerone phosphate (R01015, EC 5.3.1.1). Catalysed by triosephosphate isomerase (TIM): tpiA (IX53_02110).
2) D-Glyceraldehyde 3-phosphate <=> 3-Phospho-D-glyceroyl phosphate. D-Glyceraldehyde 3-phosphate + Orthophosphate + NAD+ <=> 3-Phospho-D-glyceroyl phosphate + NADH + H+ (R01061, EC 1.2.1.12, 1.2.1.59). Catalysed by glyceraldehyde 3-phosphate dehydrogenase (phosphorylating): IX53_02100; glyceraldehyde-3-phosphate dehydrogenase (NAD(P)+) (phosphorylating): IX53_05910. Alternatively: D-Glyceraldehyde 3-phosphate + Orthophosphate + NADP+ <=> 3-Phospho-D-glyceroyl phosphate + NADPH + H+ (R01063, EC 1.2.1.59). Catalysed by glyceraldehyde-3-phosphate dehydrogenase (NAD(P)+) (phosphorylating): IX53_05910.
3) 3-Phospho-D-glyceroyl phosphate <=> 3-Phospho-D-glycerate. ATP + 3-Phospho-D-glycerate <=> ADP + 3-Phospho-D-glyceroyl phosphate (R01512, EC 2.7.2.3). Catalysed by phosphoglycerate kinase: pgk (IX53_02105), IX53_05905.
4) 3-Phospho-D-glycerate <=> 2-Phospho-D-glycerate. 2-Phospho-D-glycerate <=> 3-Phospho-D-glycerate (R01518, EC 5.4.2.11, 5.4.2.12). Catalysed by 2,3-bisphosphoglycerate-dependent phosphoglycerate mutase: IX53_07285; 2,3-bisphosphoglycerate-independent phosphoglycerate mutase: IX53_03275.
5) 2-Phospho-D-glycerate <=> Phosphoenolpyruvate. 2-Phospho-D-glycerate <=> Phosphoenolpyruvate + H2O (R00658, EC 4.2.1.11). Catalysed by enolase 1/2/3: eno (IX53_02225).
6) Phosphoenolpyruvate => Pyruvate. ATP + Pyruvate <=> ADP + Phosphoenolpyruvate (R00200, EC 2.7.1.40). Catalysed by pyruvate kinase: IX53_04555, IX53_08045.

[Pentose phosphate pathway, non-oxidative phase, fructose-6P => ribose-5P (module M00007, complete in this genome)]
1) D-Fructose 6-phosphate + D-Glyceraldehyde 3-phosphate <=> D-Erythrose 4-phosphate + D-Xylulose 5-phosphate (R01067, EC 2.2.1.1). Catalysed by transketolase: IX53_05195, IX53_05890, IX53_05895.
2) D-Erythrose 4-phosphate + D-Fructose 6-phosphate <=> Sedoheptulose 7-phosphate + D-Glyceraldehyde 3-phosphate. Sedoheptulose 7-phosphate + D-Glyceraldehyde 3-phosphate <=> D-Erythrose 4-phosphate + D-Fructose 6-phosphate (R08575, EC 2.2.1.2). Catalysed by transaldolase: IX53_07915.
3) Sedoheptulose 7-phosphate + D-Glyceraldehyde 3-phosphate <=> D-Ribose 5-phosphate + D-Xylulose 5-phosphate (R01641, EC 2.2.1.1). Catalysed by transketolase: IX53_05195, IX53_05890, IX53_05895.
4) D-Xylulose 5-phosphate <=> D-Ribulose 5-phosphate. D-Ribulose 5-phosphate <=> D-Xylulose 5-phosphate (R01529, EC 5.1.3.1). Catalysed by ribulose-phosphate 3-epimerase: IX53_08540.
5) D-Ribulose 5-phosphate <=> D-Ribose 5-phosphate. D-Ribose 5-phosphate <=> D-Ribulose 5-phosphate (R01056, EC 5.3.1.6). Catalysed by ribose 5-phosphate isomerase B: IX53_00100.

[Proline biosynthesis, glutamate => proline (module M00015, complete in this genome)]
1) L-Glutamate => L-Glutamyl 5-phosphate. ATP + L-Glutamate <=> ADP + L-Glutamyl 5-phosphate (R00239, EC 2.7.2.11). Catalysed by glutamate 5-kinase: IX53_08060.
2) L-Glutamyl 5-phosphate => L-Glutamate 5-semialdehyde. L-Glutamate 5-semialdehyde + Orthophosphate + NADP+ <=> L-Glutamyl 5-phosphate + NADPH + H+ (R03313, EC 1.2.1.41). Catalysed by glutamate-5-semialdehyde dehydrogenase: proA (IX53_08065).
3) L-Glutamate 5-semialdehyde => (S)-1-Pyrroline-5-carboxylate. L-Glutamate 5-semialdehyde <=> (S)-1-Pyrroline-5-carboxylate + H2O (R03314). Non-enzymatic.
4) (S)-1-Pyrroline-5-carboxylate => L-Proline. L-Proline + NADP+ <=> (S)-1-Pyrroline-5-carboxylate + NADPH + H+ (R01251, EC 1.5.1.2). Catalysed by pyrroline-5-carboxylate reductase: IX53_05710.

[Cysteine biosynthesis, serine => cysteine (module M00021, complete in this genome)]
1) L-Serine => O-Acetyl-L-serine. L-Serine + Acetyl-CoA <=> O-Acetyl-L-serine + CoA (R00586, EC 2.3.1.30). Catalysed by serine O-acetyltransferase: IX53_04210.
2) O-Acetyl-L-serine + Hydrogen sulfide => L-Cysteine. O-Acetyl-L-serine + Hydrogen sulfide <=> L-Cysteine + Acetate (R00897, EC 2.5.1.47). Catalysed by cysteine synthase: IX53_01415, IX53_04215.

[Formaldehyde assimilation, ribulose monophosphate pathway (module M00345, partly present)]
1) D-Ribulose 5-phosphate + Formaldehyde <=> D-arabino-Hex-3-ulose 6-phosphate. Reaction R05338. No gene is listed for this step.
2) D-arabino-Hex-3-ulose 6-phosphate <=> D-Fructose 6-phosphate. Reaction R05339. No gene is listed for this step.
3) D-Fructose 6-phosphate <=> D-Fructose 1,6-bisphosphate. ATP + D-Fructose 6-phosphate <=> ADP + D-Fructose 1,6-bisphosphate (R00756, EC 2.7.1.11). Catalysed by 6-phosphofructokinase 1: IX53_04560; ATP-dependent phosphofructokinase / diphosphate-dependent phosphofructokinase: IX53_00400, IX53_06165.
4) D-Fructose 1,6-bisphosphate <=> D-Glyceraldehyde 3-phosphate. D-Fructose 1,6-bisphosphate <=> Glycerone phosphate + D-Glyceraldehyde 3-phosphate (R01068, EC 4.1.2.13). Catalysed by fructose-bisphosphate aldolase, class II: kbaY (IX53_02875).

[Citrate cycle, first carbon oxidation, oxaloacetate => 2-oxoglutarate (module M00010, partly present)]
1) Oxaloacetate + Acetyl-CoA => Citrate. Citrate + CoA <=> Acetyl-CoA + H2O + Oxaloacetate (R00351, EC 2.3.3.5). Catalysed by 2-methylcitrate synthase: IX53_01210.
2) Citrate => Isocitrate. Reaction R01325 then R01900 or R01324. No gene is listed for this step.
3) Isocitrate => 2-Oxoglutarate. Isocitrate + NADP+ <=> Oxalosuccinate + NADPH + H+ (R01899, EC 1.1.1.42). Catalysed by isocitrate dehydrogenase: IX53_01225. Then: Oxalosuccinate <=> 2-Oxoglutarate + CO2 (R00268, EC 1.1.1.42). Catalysed by isocitrate dehydrogenase: IX53_01225. Alternatively: Isocitrate + NADP+ <=> 2-Oxoglutarate + CO2 + NADPH + H+ (R00267, EC 1.1.1.42). Catalysed by isocitrate dehydrogenase: IX53_01225.

[Arginine biosynthesis, ornithine => arginine (module M00844, partly present)]
1) Carbamoyl phosphate + L-Ornithine => L-Citrulline. Carbamoyl phosphate + L-Ornithine <=> Orthophosphate + L-Citrulline (R01398, EC 2.1.3.3). Catalysed by ornithine carbamoyltransferase: IX53_04170.
2) L-Citrulline + L-Aspartate => N-(L-Arginino)succinate. Reaction R01954. No gene is listed for this step.
3) N-(L-Arginino)succinate => L-Arginine + Fumarate. N-(L-Arginino)succinate <=> Fumarate + L-Arginine (R01086, EC 4.3.2.1). Catalysed by argininosuccinate lyase: IX53_06930.

[Further reactions]
3-Methyl-2-oxobutanoic acid <=> L-Valine. L-Valine + 2-Oxoglutarate <=> 3-Methyl-2-oxobutanoic acid + L-Glutamate (R01214, EC 2.6.1.42). Catalysed by branched-chain amino acid aminotransferase: IX53_10155.
(S)-3-Methyl-2-oxopentanoic acid <=> L-Isoleucine. L-Isoleucine + 2-Oxoglutarate <=> (S)-3-Methyl-2-oxopentanoic acid + L-Glutamate (R02199, EC 2.6.1.42). Catalysed by branched-chain amino acid aminotransferase: IX53_10155.
L-Aspartate 4-semialdehyde => (2S,4S)-4-Hydroxy-2,3,4,5-tetrahydrodipicolinate. L-Aspartate 4-semialdehyde + Pyruvate <=> (2S,4S)-4-Hydroxy-2,3,4,5-tetrahydrodipicolinate + H2O (R10147, EC 4.3.3.7). Catalysed by 4-hydroxy-tetrahydrodipicolinate synthase: IX53_03575.
N6-Acetyl-LL-2,6-diaminoheptanedioate => LL-2,6-Diaminoheptanedioate. N6-Acetyl-LL-2,6-diaminoheptanedioate + H2O <=> Acetate + LL-2,6-Diaminoheptanedioate (R02733, EC 3.5.1.47). Catalysed by N-acetyldiaminopimelate deacetylase: IX53_05320.
N-Succinyl-LL-2,6-diaminoheptanedioate => LL-2,6-Diaminoheptanedioate. N-Succinyl-LL-2,6-diaminoheptanedioate + H2O <=> Succinate + LL-2,6-Diaminoheptanedioate (R02734, EC 3.5.1.18). Catalysed by succinyl-diaminopimelate desuccinylase: IX53_07045.
L-Cystathionine => L-Homocysteine. L-Cystathionine + H2O <=> L-Homocysteine + Ammonia + Pyruvate (R01286, EC 4.4.1.13). Catalysed by cysteine-S-conjugate beta-lyase: IX53_01560.
L-Methionine => S-Adenosyl-L-methionine. Orthophosphate + Diphosphate + S-Adenosyl-L-methionine <=> ATP + L-Methionine + H2O (R00177, EC 2.5.1.6). Catalysed by S-adenosylmethionine synthetase: IX53_09830.
S-Adenosyl-L-homocysteine => S-Ribosyl-L-homocysteine. S-Adenosyl-L-homocysteine + H2O <=> S-Ribosyl-L-homocysteine + Adenine (R00194, EC 3.2.2.9). Catalysed by adenosylhomocysteine nucleosidase: IX53_01770.
Indoleglycerol phosphate => L-Tryptophan. L-Serine + Indoleglycerol phosphate <=> L-Tryptophan + D-Glyceraldehyde 3-phosphate + H2O (R02722, EC 4.2.1.20). Catalysed by tryptophan synthase beta chain: IX53_06345.
O-Phospho-L-homoserine => L-Threonine. O-Phospho-L-homoserine + H2O <=> L-Threonine + Orthophosphate (R01466, EC 4.2.3.1). Catalysed by threonine synthase: IX53_01360.
(R)-2-Methylmalate => 2-Methylmaleate. (R)-2-Methylmalate <=> 2-Methylmaleate + H2O (R03896, EC 4.2.1.35). Catalysed by 3-isopropylmalate/(R)-2-methylmalate dehydratase large subunit: IX53_01215; 3-isopropylmalate/(R)-2-methylmalate dehydratase small subunit: IX53_01220.
2-Methylmaleate => D-erythro-3-Methylmalate. 2-Methylmaleate + H2O <=> D-erythro-3-Methylmalate (R03898, EC 4.2.1.35). Catalysed by 3-isopropylmalate/(R)-2-methylmalate dehydratase large subunit: IX53_01215; 3-isopropylmalate/(R)-2-methylmalate dehydratase small subunit: IX53_01220.
O-Phospho-L-serine => L-Serine. O-Phospho-L-serine + H2O <=> L-Serine + Orthophosphate (R00582, EC 3.1.3.3). Catalysed by phosphoserine phosphatase: IX53_05375; phosphoserine phosphatase: IX53_08590.
Phenylpyruvate => L-Phenylalanine. L-Phenylalanine + 2-Oxoglutarate <=> Phenylpyruvate + L-Glutamate (R00694, EC 2.6.1.1). Catalysed by aspartate aminotransferase: IX53_03425, IX53_08615.
3-(4-Hydroxyphenyl)pyruvate => L-Tyrosine. L-Tyrosine + 2-Oxoglutarate <=> 3-(4-Hydroxyphenyl)pyruvate + L-Glutamate (R00734, EC 2.6.1.1). Catalysed by aspartate aminotransferase: IX53_03425, IX53_08615.
D-Ribose 5-phosphate => 5-Phospho-alpha-D-ribose 1-diphosphate. ATP + D-Ribose 5-phosphate <=> AMP + 5-Phospho-alpha-D-ribose 1-diphosphate (R01049, EC 2.7.6.1). Catalysed by ribose-phosphate pyrophosphokinase: IX53_02550.
L-Histidinol phosphate => L-Histidinol. L-Histidinol phosphate + H2O <=> L-Histidinol + Orthophosphate (R03013, EC 3.1.3.15). Catalysed by histidinol-phosphatase (PHP family): IX53_07900.
alpha-Isopropylmalate => (2R,3S)-3-Isopropylmalate. (2R,3S)-3-Isopropylmalate <=> alpha-Isopropylmalate (R10170, EC 4.2.1.33). Catalysed by 3-isopropylmalate/(R)-2-methylmalate dehydratase large subunit: IX53_01215; 3-isopropylmalate/(R)-2-methylmalate dehydratase small subunit: IX53_01220.
L-Aspartate <=> Oxaloacetate. L-Aspartate + 2-Oxoglutarate <=> Oxaloacetate + L-Glutamate (R00355, EC 2.6.1.1). Catalysed by aspartate aminotransferase: IX53_03425, IX53_08615.
L-Glutamate => L-Glutamine. ATP + L-Glutamate + Ammonia <=> ADP + Orthophosphate + L-Glutamine (R00253, EC 6.3.1.2). Catalysed by glutamine synthetase: IX53_02490, IX53_09940.
L-Glutamine => L-Glutamate. 2 L-Glutamate + NADP+ <=> L-Glutamine + 2-Oxoglutarate + NADPH + H+ (R00114, EC 1.4.1.13). Catalysed by glutamate synthase (NADPH) small chain: IX53_01245, IX53_02430.
L-Threonine <=> Glycine. L-Threonine <=> Glycine + Acetaldehyde (R00751, EC 4.1.2.48). Catalysed by threonine aldolase: IX53_05985.
Glycine <=> L-Serine. 5,10-Methylenetetrahydrofolate + Glycine + H2O <=> Tetrahydrofolate + L-Serine (R00945, EC 2.1.2.1). Catalysed by glycine hydroxymethyltransferase: glyA (IX53_04045).
L-Serine => Pyruvate. L-Serine <=> Pyruvate + Ammonia (R00220, EC 4.3.1.17). Catalysed by L-serine dehydratase: IX53_02230, IX53_02235.
(S)-1-Pyrroline-5-carboxylate => L-Proline. L-Proline + NAD+ <=> (S)-1-Pyrroline-5-carboxylate + NADH + H+ (R01248, EC 1.5.1.2). Catalysed by pyrroline-5-carboxylate reductase: IX53_05710.
O-Phospho-L-serine => L-Cysteine. O-Phospho-L-serine + Hydrogen sulfide <=> L-Cysteine + Orthophosphate (R07274, EC 2.5.1.47). Catalysed by cysteine synthase: IX53_01415, IX53_04215.
L-Leucine <=> 4-Methyl-2-oxopentanoate. L-Leucine + 2-Oxoglutarate <=> 4-Methyl-2-oxopentanoate + L-Glutamate (R01090, EC 2.6.1.42). Catalysed by branched-chain amino acid aminotransferase: IX53_10155.

[Modules complete in this genome]
Cysteine biosynthesis, serine => cysteine (M00021)
Glycolysis, core module involving three-carbon compounds (M00002)
PRPP biosynthesis, ribose-5P => PRPP (M00005)
Pentose phosphate pathway, non-oxidative phase, fructose-6P => ribose-5P (M00007)
Proline biosynthesis, glutamate => proline (M00015)
